mitoMAP (repaired Mouse-GEM GPR patch) (james-os/Metabolic-pipeline): Folate mitochondrial
Organism: Mus musculus
7 reactions and 10 genes.

1. r0514 Folate + NADPH + H+ --> Dihydrofolate + NADP+, EC 1.5.1.3
   Folate + NADPH <=> Dihydrofolate + NADP  (mitochondrion)
   Genes: Dhfr or ENSG00000178700

2. r0226 Dihydrofolate + NADPH + H+ --> Tetrahydrofolate + NADP+
   Dihydrofolate + H + NADPH <=> NADP + Tetrahydrofolate  (mitochondrion)
   Genes: Dhfr or ENSG00000178700

3. FTHFLm Tetrahydrofolate + Formate + ATP --> ADP + Orthophosphate + 10-Formyltetrahydrofolate
   ATP + Formate + Tetrahydrofolate <=> 10-Formyltetrahydrofolate + ADP + Orthophosphate  (mitochondrion)
   Genes: Mthfd1l or ENSG00000120254

4. MTHFCm 5,10-Methenyltetrahydrofolate + H2O --> 10-Formyltetrahydrofolate + H+, EC 1.5.1.15, 3.5.4.9
   H2O + 5,10-Methenyltetrahydrofolate <=> 10-Formyltetrahydrofolate + H  (mitochondrion)
   Genes: Mthfd2l or Mthfd2 or ENSG00000163738 or ENSG00000065911

5. FTHFDHm mitoMap 10-Formyltetrahydrofolate + NADP+ + H2O --> Tetrahydrofolate + CO2 + NADPH + H+
   10-Formyltetrahydrofolate + H2O + NADP => CO2 + H + NADPH + Tetrahydrofolate  (mitochondrion)
   Genes: Aldh1l2 or ENSG00000136010

6. MTHFDm 5,10-Methylenetetrahydrofolate + NADP+ --> 5,10-Methenyltetrahydrofolate + NADPH, EC 1.5.1.5
   5,10-Methenyltetrahydrofolate + NADPH => 5,10-Methylenetetrahydrofolate + NADP  (mitochondrion)
   Genes: Mthfd2l or ENSG00000163738

7. MTHFD2m 5,10-Methylenetetrahydrofolate + NAD+ --> 5,10-Methenyltetrahydrofolate + NADH, EC 1.5.1.15
   5,10-Methenyltetrahydrofolate + NADH => 5,10-Methylenetetrahydrofolate + NAD  (mitochondrion)
   Genes: Mthfd2l or Mthfd2 or ENSG00000163738 or ENSG00000065911